One subsystem of KBase model GCF_001420915.1, a genome-scale metabolic model of Agarivorans gilvus: 9 reactions and 10 genes.
The model file names no subsystems; reactions are grouped by the subsystem or pathway that their identifiers have in BiGG, VMH, KEGG or MetaCyc, so a group may be only a fragment of its pathway.

reaction | equation | compartment | EC | gene rule | PMID
phosphate:oxaloacetate carboxy-lyase (adding phosphate;phosphoenolpyruvate-forming) | Phosphate + Oxaloacetate + H+ <-> H2O + CO2 + Phosphoenolpyruvate | cytosol | 4.1.1.31 | AR383_RS09905 | -
oxaloacetate carboxy-lyase (pyruvate-forming) | Oxaloacetate + H+ -> CO2 + Pyruvate | cytosol | 1.1.1.38, 1.1.1.40, 4.1.1.112 | AR383_RS06105 | -
(R)-Lactate:ferricytochrome-c 2-oxidoreductase | 2 Cytochrome c3+ + D-Lactate <-> Pyruvate + 2 H+ + 2 Cytochrome c2+ | cytosol | 1.1.2.4 | AR383_RS05595 | -
(R)-Lactate:NAD+ oxidoreductase | NAD + D-Lactate <-> NADH + Pyruvate + H+ | cytosol | 1.1.1.28 | AR383_RS05595 | -
Acetyl-CoA:formate C-acetyltransferase | Acetyl-CoA + Formate <-> CoA + Pyruvate | cytosol | 2.3.1.54 | (AR383_RS08500 and AR383_RS20050) or AR383_RS20045 | -
(S)-malate:NAD+ oxidoreductase (decarboxylating) | NAD + L-Malate -> NADH + CO2 + Pyruvate | cytosol | 1.1.1.38, 1.1.1.39 | AR383_RS07135 | -
Acetyl phosphate phosphohydrolase | H2O + Acetylphosphate -> Phosphate + Acetate + H+ | cytosol | 3.6.1.7 | AR383_RS01490 | -
(R)-S-Lactoylglutathione hydrolase | H2O + (R)-S-Lactoylglutathione -> GSH + H+ + D-Lactate | cytosol | 3.1.2.6 | AR383_RS19695 | -
(R)-S-Lactoylglutathione methylglyoxal-lyase (isomerizing) | (R)-S-Lactoylglutathione <-> GSH + 2-Oxopropanal | cytosol | 4.4.1.5 | AR383_RS05950 | -

Subsystem: Pyruvate metabolism